A KEGG organism pathway
Organism: Oenanthe melanoleuca (Eastern black-eared wheatear) (Eukaryotes > Animals > Birds > Passeriformes) (part 2 of 13)
The steps and any description are KEGG's general ones. This genome's genes are matched to them by orthology.

## Reaction sequence 6
1. alpha-D-Glucose <=> alpha-D-Glucose 6-phosphate. ATP + alpha-D-Glucose <=> ADP + alpha-D-Glucose 6-phosphate (R01786, EC 2.7.1.1, 2.7.1.2). Catalysed by hexokinase: 130254666, 130254667, HK3 (130258611), 130261853; glucokinase: GCK (130261867). Alternatively: alpha-D-Glucose + ADP <=> alpha-D-Glucose 6-phosphate + AMP (R09085, EC 2.7.1.147). Catalysed by ADP-dependent glucokinase: ADPGK (130257584).
2. alpha-D-Glucose 6-phosphate <=> D-Fructose 6-phosphate. Reaction R13199 (GPI), as in step 9 of reaction sequence 5.
3. D-Fructose 6-phosphate <=> D-Fructose 1,6-bisphosphate. ATP + D-Fructose 6-phosphate <=> ADP + D-Fructose 1,6-bisphosphate (R00756, EC 2.7.1.11). Catalysed by 6-phosphofructokinase 1: PFKP (130250398), PFKL (130257025), PFKM (130265669).
4. D-Fructose 1,6-bisphosphate <=> Glycerone phosphate + D-Glyceraldehyde 3-phosphate (R01068, EC 4.1.2.13). Catalysed by fructose-bisphosphate aldolase, class I: ALDOC (130261004), 130265593.
5. Glycerone phosphate <=> D-Glyceraldehyde 3-phosphate. D-Glyceraldehyde 3-phosphate <=> Glycerone phosphate (R01015, EC 5.3.1.1). Catalysed by triosephosphate isomerase (TIM): TPI1 (130249208).
6. D-Glyceraldehyde 3-phosphate <=> 3-Phospho-D-glyceroyl phosphate. D-Glyceraldehyde 3-phosphate + Orthophosphate + NAD+ <=> 3-Phospho-D-glyceroyl phosphate + NADH + H+ (R01061, EC 1.2.1.12). Catalysed by glyceraldehyde 3-phosphate dehydrogenase (phosphorylating): GAPDH (130267118).
7. 3-Phospho-D-glyceroyl phosphate <=> 3-Phospho-D-glycerate. ATP + 3-Phospho-D-glycerate <=> ADP + 3-Phospho-D-glyceroyl phosphate (R01512, EC 2.7.2.3). Catalysed by phosphoglycerate kinase: PGK1 (130252983).
8. 3-Phospho-D-glycerate <=> 2-Phospho-D-glycerate. 2-Phospho-D-glycerate <=> 3-Phospho-D-glycerate (R01518, EC 5.4.2.11). Catalysed by 2,3-bisphosphoglycerate-dependent phosphoglycerate mutase: PGAM1 (130254763); bisphosphoglycerate/phosphoglycerate mutase: BPGM (130263199).
9. 2-Phospho-D-glycerate <=> Phosphoenolpyruvate. 2-Phospho-D-glycerate <=> Phosphoenolpyruvate + H2O (R00658, EC 4.2.1.11). Catalysed by enolase 1/2/3: ENO2 (130248517), ENO1 (130261673); enolase 4: ENO4 (130254849).
10. Phosphoenolpyruvate <=> Pyruvate. ATP + Pyruvate <=> ADP + Phosphoenolpyruvate (R00200, EC 2.7.1.40). Catalysed by pyruvate kinase: PKM (130257224).

## Reaction sequence 7
1. L-Lysine <=> N6-(L-1,3-Dicarboxypropyl)-L-lysine. N6-(L-1,3-Dicarboxypropyl)-L-lysine + NADP+ + H2O <=> L-Lysine + 2-Oxoglutarate + NADPH + H+ (R00716, EC 1.5.1.8). Catalysed by alpha-aminoadipic semialdehyde synthase: AASS (130266122).
2. N6-(L-1,3-Dicarboxypropyl)-L-lysine <=> L-2-Aminoadipate 6-semialdehyde. N6-(L-1,3-Dicarboxypropyl)-L-lysine + NAD+ + H2O <=> L-Glutamate + L-2-Aminoadipate 6-semialdehyde + NADH + H+ (R02313, EC 1.5.1.9). Catalysed by alpha-aminoadipic semialdehyde synthase: AASS.
3. L-2-Aminoadipate 6-semialdehyde <=> L-2-Aminoadipate. L-2-Aminoadipate 6-semialdehyde + NAD+ + H2O <=> L-2-Aminoadipate + NADH + H+ (R03102, EC 1.2.1.31). Catalysed by aldehyde dehydrogenase family 7 member A1: ALDH7A1 (130265522). Alternatively: L-2-Aminoadipate 6-semialdehyde + NADP+ + H2O <=> L-2-Aminoadipate + NADPH + H+ (R03103, EC 1.2.1.31). Catalysed by aldehyde dehydrogenase family 7 member A1: ALDH7A1.
4. L-2-Aminoadipate <=> 2-Oxoadipate. L-2-Aminoadipate + 2-Oxoglutarate <=> 2-Oxoadipate + L-Glutamate (R01939, EC 2.6.1.39). Catalysed by kynurenine/2-aminoadipate aminotransferase: AADAT (130252177).
5. 2-Oxoadipate + Enzyme N6-(lipoyl)lysine => [Dihydrolipoyllysine-residue succinyltransferase] S-glutaryldihydrolipoyllysine. 2-Oxoadipate + Enzyme N6-(lipoyl)lysine <=> [Dihydrolipoyllysine-residue succinyltransferase] S-glutaryldihydrolipoyllysine + CO2 (R01940, EC 1.2.4.-). Catalysed by 2-oxoadipate dehydrogenase E1 component: DHTKD1 (130264338). Alternatively: 2-Oxoadipate + Thiamin diphosphate <=> 4-Carboxy-1-hydroxybutyryl-ThPP + CO2 (R13166, EC 1.2.4.-). Catalysed by 2-oxoadipate dehydrogenase E1 component: DHTKD1. Then: 4-Carboxy-1-hydroxybutyryl-ThPP + Enzyme N6-(lipoyl)lysine <=> [Dihydrolipoyllysine-residue succinyltransferase] S-glutaryldihydrolipoyllysine + Thiamin diphosphate (R13167, EC 1.2.4.-). Catalysed by 2-oxoadipate dehydrogenase E1 component: DHTKD1.
6. [Dihydrolipoyllysine-residue succinyltransferase] S-glutaryldihydrolipoyllysine => Glutaryl-CoA. Glutaryl-CoA + Enzyme N6-(dihydrolipoyl)lysine <=> CoA + [Dihydrolipoyllysine-residue succinyltransferase] S-glutaryldihydrolipoyllysine (R02571, EC 2.3.1.61). Catalysed by 2-oxoglutarate dehydrogenase E2 component (dihydrolipoamide succinyltransferase): DLST (130254164).
* Alternative to steps 5-6: 2-Oxoadipate <=> Glutaryl-CoA. 2-Oxoadipate + CoA + NAD+ <=> Glutaryl-CoA + CO2 + NADH + H+ (R01933, EC 1.2.1.-). Catalysed by dihydrolipoyl dehydrogenase: DLD (130263377); 2-oxoglutarate dehydrogenase E2 component (dihydrolipoamide succinyltransferase): DLST; 2-oxoadipate dehydrogenase E1 component: DHTKD1.
7. New starting compound: Enzyme N6-(dihydrolipoyl)lysine <=> Enzyme N6-(lipoyl)lysine. Enzyme N6-(dihydrolipoyl)lysine + NAD+ <=> Enzyme N6-(lipoyl)lysine + NADH + H+ (R07618, EC 1.8.1.4). Catalysed by dihydrolipoyl dehydrogenase: DLD.
8. From the product of step 6: Glutaryl-CoA <=> Crotonoyl-CoA. Glutaryl-CoA + Electron-transferring flavoprotein <=> Crotonoyl-CoA + Reduced electron-transferring flavoprotein + CO2 (R02488, EC 1.3.8.6). Catalysed by glutaryl-CoA dehydrogenase: GCDH (130262778).
9. Crotonoyl-CoA <=> (S)-3-Hydroxybutanoyl-CoA. Reaction R03026 (ECHS1, EHHADH, HADHA), as in step 26 of reaction sequence 2.
10. (S)-3-Hydroxybutanoyl-CoA <=> Acetoacetyl-CoA. Reaction R01975 (HADH, EHHADH), as in step 27 of reaction sequence 2.

## Reaction sequence 8 (genes listed for only part of it)
1. L-Methionine <=> S-Adenosyl-L-methionine. Orthophosphate + Diphosphate + S-Adenosyl-L-methionine <=> ATP + L-Methionine + H2O (R00177, EC 2.5.1.6). Catalysed by S-adenosylmethionine synthetase: MAT1A (130255099), MAT2B (130258740), MAT2A (130261868).
2. S-Adenosyl-L-methionine <=> S-Adenosylmethioninamine. S-Adenosyl-L-methionine + H+ <=> S-Adenosylmethioninamine + CO2 (R00178, EC 4.1.1.50). Catalysed by S-adenosylmethionine decarboxylase: AMD1 (130250555).
3. S-Adenosylmethioninamine <=> 5'-Methylthioadenosine. S-Adenosylmethioninamine + Putrescine <=> 5'-Methylthioadenosine + Spermidine (R01920, EC 2.5.1.16). Catalysed by spermidine synthase: SRM (130261626).
4. 5'-Methylthioadenosine <=> 5-Methylthio-D-ribose. Reaction R01401. No gene is listed for this step.
5. 5-Methylthio-D-ribose <=> S-Methyl-5-thio-D-ribose 1-phosphate. Reaction R04143. No gene is listed for this step.
* Alternative to steps 4-5: 5'-Methylthioadenosine <=> S-Methyl-5-thio-D-ribose 1-phosphate. 5'-Methylthioadenosine + Orthophosphate <=> Adenine + S-Methyl-5-thio-D-ribose 1-phosphate (R01402, EC 2.4.2.28). Catalysed by 5'-methylthioadenosine phosphorylase: MTAP (130265273); purine-nucleoside/S-methyl-5'-thioadenosine phosphorylase / adenosine deaminase: LACC1 (130258803).
6. S-Methyl-5-thio-D-ribose 1-phosphate <=> S-Methyl-5-thio-D-ribulose 1-phosphate (R04420, EC 5.3.1.23). Catalysed by methylthioribose-1-phosphate isomerase: MRI1 (130263055).
7. S-Methyl-5-thio-D-ribulose 1-phosphate <=> 2,3-Diketo-5-methylthiopentyl-1-phosphate. S-Methyl-5-thio-D-ribulose 1-phosphate <=> 2,3-Diketo-5-methylthiopentyl-1-phosphate + H2O (R07392, EC 4.2.1.109). Catalysed by methylthioribulose-1-phosphate dehydratase: APIP (130253660).
8. 2,3-Diketo-5-methylthiopentyl-1-phosphate <=> 2-Hydroxy-3-keto-5-methylthiopentenyl-1-phosphate. Reaction R07393. No gene is listed for this step.
9. 2-Hydroxy-3-keto-5-methylthiopentenyl-1-phosphate <=> 1,2-Dihydroxy-5-(methylthio)pent-1-en-3-one. Reaction R07394. No gene is listed for this step.
* Alternative to steps 8-9: 2,3-Diketo-5-methylthiopentyl-1-phosphate <=> 1,2-Dihydroxy-5-(methylthio)pent-1-en-3-one. 2,3-Diketo-5-methylthiopentyl-1-phosphate + H2O <=> 1,2-Dihydroxy-5-(methylthio)pent-1-en-3-one + Orthophosphate (R07395, EC 3.1.3.77). Catalysed by enolase-phosphatase E1: ENOPH1 (130252899).
10. 1,2-Dihydroxy-5-(methylthio)pent-1-en-3-one <=> 4-Methylthio-2-oxobutanoic acid. 1,2-Dihydroxy-5-(methylthio)pent-1-en-3-one + Oxygen <=> 4-Methylthio-2-oxobutanoic acid + Formate (R07364, EC 1.13.11.54). Catalysed by 1,2-dihydroxy-3-keto-5-methylthiopentene dioxygenase: ADI1 (130251898).
11. 4-Methylthio-2-oxobutanoic acid <=> L-Methionine. 4-Methylthio-2-oxobutanoic acid + L-Glutamate <=> L-Methionine + 2-Oxoglutarate (R07396, EC 2.6.1.5). Catalysed by tyrosine aminotransferase: TAT (130257900).

## Reaction sequence 9
1. Oxaloacetate <=> Phosphoenolpyruvate. GTP + Oxaloacetate <=> GDP + Phosphoenolpyruvate + CO2 (R00431, EC 4.1.1.32). Catalysed by phosphoenolpyruvate carboxykinase (GTP): PCK1 (130261268). Alternatively: ITP + Oxaloacetate <=> IDP + Phosphoenolpyruvate + CO2 (R00726, EC 4.1.1.32). Catalysed by phosphoenolpyruvate carboxykinase (GTP): PCK1.
2. Phosphoenolpyruvate <=> 2-Phospho-D-glycerate. Reaction R00658 (ENO2, ENO1, ENO4), as in step 9 of reaction sequence 6.
3. 2-Phospho-D-glycerate <=> 3-Phospho-D-glycerate. Reaction R01518 (PGAM1, BPGM), as in step 8 of reaction sequence 6.
4. 3-Phospho-D-glycerate <=> 3-Phospho-D-glyceroyl phosphate. Reaction R01512 (PGK1), as in step 7 of reaction sequence 6.
5. 3-Phospho-D-glyceroyl phosphate <=> D-Glyceraldehyde 3-phosphate. Reaction R01061 (GAPDH), as in step 6 of reaction sequence 6.
6. D-Glyceraldehyde 3-phosphate <=> Glycerone phosphate. Reaction R01015 (TPI1), as in step 5 of reaction sequence 6.
7. Glycerone phosphate + D-Glyceraldehyde 3-phosphate <=> D-Fructose 1,6-bisphosphate. Reaction R01068 (ALDOC, 130265593), as in step 4 of reaction sequence 6.
8. D-Fructose 1,6-bisphosphate <=> D-Fructose 6-phosphate. D-Fructose 1,6-bisphosphate + H2O <=> D-Fructose 6-phosphate + Orthophosphate (R00762, EC 3.1.3.11). Catalysed by fructose-1,6-bisphosphatase I: 130265281, 130265282.

## Reaction sequence 10
1. UDP-glucose <=> UDP-glucuronate. UDP-glucose + H2O + 2 NAD+ <=> UDP-glucuronate + 2 NADH + 2 H+ (R00286, EC 1.1.1.22). Catalysed by UDPglucose 6-dehydrogenase: UGDH (130252042).
2. UDP-glucuronate <=> beta-D-Glucuronoside. UDP-glucuronate + ROH <=> UDP + beta-D-Glucuronoside (R01383, EC 2.4.1.17). Catalysed by glucuronosyltransferase: 130252843, 130255407, 130255409, 130255410, 130255411, 130255412, 130255413, 130255414, 130255415, 130255416, 130255417, 130255586, 130255588, 130255604.
3. beta-D-Glucuronoside <=> D-Glucuronate. H2O + beta-D-Glucuronoside <=> D-Glucuronate + Alcohol (R01478, EC 3.2.1.31). Catalysed by beta-glucuronidase: GUSB (130260910); klotho: KL (130258176).
4. D-Glucuronate <=> L-Gulonate. L-Gulonate + NADP+ <=> D-Glucuronate + NADPH + H+ (R01481, EC 1.1.1.2). Catalysed by alcohol dehydrogenase (NADP+): AKR1A1 (130255962).
5. L-Gulonate <=> 3-Dehydro-L-gulonate. L-Gulonate + NAD+ <=> 3-Dehydro-L-gulonate + NADH + H+ (R02640, EC 1.1.1.45). Catalysed by L-gulonate 3-dehydrogenase: CRYL1 (130266126).
6. 3-Dehydro-L-gulonate <=> L-Xylulose. 3-Dehydro-L-gulonate <=> L-Xylulose + CO2 (R01905, EC 4.1.1.34). Catalysed by dehydro-L-gulonate decarboxylase: BKGD (130258985).
7. L-Xylulose <=> Xylitol. Xylitol + NADP+ <=> L-Xylulose + NADPH + H+ (R01904, EC 1.1.1.10). Catalysed by L-xylulose reductase: DCXR (130260473).
8. Xylitol <=> D-Xylulose. Xylitol + NAD+ <=> D-Xylulose + NADH + H+ (R01896, EC 1.1.1.14). Catalysed by L-iditol 2-dehydrogenase: SORD (130257189).
9. D-Xylulose <=> D-Xylulose 5-phosphate. ATP + D-Xylulose <=> ADP + D-Xylulose 5-phosphate (R01639, EC 2.7.1.17). Catalysed by xylulokinase: XYLB (130249523).

## Reaction sequence 11
1. (GlcNAc)3 (Man)5 (Asn)1 <=> (GlcNAc)3 (Man)3 (Asn)1. G00013 + 2 H2O <=> G00014 + 2 alpha-D-Mannose (R05984, EC 3.2.1.114). Catalysed by alpha-mannosidase II: MAN2A2 (130257455), MAN2A1 (130265066).
2. (GlcNAc)3 (Man)3 (Asn)1 <=> (GlcNAc)4 (Man)3 (Asn)1. UDP-N-acetyl-D-glucosamine + G00014 <=> UDP + G00015 (R05985, EC 2.4.1.143). Catalysed by alpha-1,6-mannosyl-glycoprotein beta-1,2-N-acetylglucosaminyltransferase: MGAT2 (130253543).
3. (GlcNAc)4 (Man)3 (Asn)1 <=> (GlcNAc)5 (Man)3 (Asn)1. UDP-N-acetyl-D-glucosamine + G00015 <=> UDP + G00019 (R05986, EC 2.4.1.144). Catalysed by beta-1,4-mannosyl-glycoprotein beta-1,4-N-acetylglucosaminyltransferase: MGAT3 (130266811).
4. From the product of step 2: (GlcNAc)4 (Man)3 (Asn)1 <=> (GlcNAc)5 (Man)3 (Asn)1. UDP-N-acetyl-D-glucosamine + G00015 <=> UDP + G00020 (R05987, EC 2.4.1.145). Catalysed by alpha-1,3-mannosylglycoprotein beta-1,4-N-acetylglucosaminyltransferase A/B: MGAT4D (130252694), MGAT4A (130253331), MGAT4B (130258717).
5. (GlcNAc)5 (Man)3 (Asn)1 <=> (GlcNAc)6 (Man)3 (Asn)1. UDP-N-acetyl-D-glucosamine + G00020 <=> UDP + G00021 (R05991, EC 2.4.1.155). Catalysed by alpha-1,3(6)-mannosylglycoprotein beta-1,6-N-acetyl-glucosaminyltransferase: MGAT5 (130255389); mannosyl alpha-1,6-glycoprotein beta-1,6-N-acetyl-glucosaminyltransferase, isozyme B: MGAT5B (130260463).
6. (GlcNAc)6 (Man)3 (Asn)1 <=> (GlcNAc)7 (Man)3 (Asn)1. UDP-N-acetyl-D-glucosamine + G00021 <=> UDP + G00022 (R05992, EC 2.4.1.201). Catalysed by alpha-1,3-mannosylglycoprotein beta-1,4-N-acetylglucosaminyltransferase C: 130263580, MGAT4C (130266706).
7. From the product of step 2: (GlcNAc)4 (Man)3 (Asn)1 <=> Core fucose. GDP-L-fucose + G00015 <=> GDP + Core fucose (R05988, EC 2.4.1.68). Catalysed by glycoprotein 6-alpha-L-fucosyltransferase: FUT8 (130254008).
8. Core fucose <=> (Gal)2 (GlcNAc)4 (LFuc)1 (Man)3 (Asn)1. 2 UDP-D-galactose + Core fucose <=> 2 UDP + G00017 (R05989, EC 2.4.1.38). Catalysed by beta-1,4-galactosyltransferase 1: B4GALT1 (130265161); beta-1,4-galactosyltransferase 2: B4GALT2 (130256514); beta-1,4-galactosyltransferase 3: 130248814.
9. (Gal)2 (GlcNAc)4 (LFuc)1 (Man)3 (Asn)1 <=> DS 3. 2 CMP-N-acetylneuraminate + G00017 <=> 2 CMP + DS 3 (R05990, EC 2.4.3.1). Catalysed by beta-galactoside alpha-2,6-sialyltransferase (sialyltransferase 1): ST6GAL1 (130256724).

## Reaction sequence 12
1. AMP <=> IMP. AMP + H2O <=> IMP + Ammonia (R00181, EC 3.5.4.6). Catalysed by AMP deaminase: AMPD3 (130254537), AMPD2 (130263606), AMPD1 (130263637).
2. IMP <=> Inosine. IMP + H2O <=> Inosine + Orthophosphate (R01126, EC 3.1.3.5). Catalysed by 5'-nucleotidase: NT5C1B (130251321), 130253939, NT5C2 (130254589), NT5M (130259338), NT5C (130260362), 130262012, NT5C1A (130262306); 5'-nucleotidase: NT5E (130250804).
3. From the substrate of step 1: AMP <=> Adenosine. AMP + H2O <=> Adenosine + Orthophosphate (R00183, EC 3.1.3.5). Catalysed by 5'-nucleotidase: NT5C1B, 130253939, NT5C2, NT5M, NT5C, 130262012, NT5C1A; 5'-nucleotidase: NT5E.
4. Adenosine <=> Inosine. Adenosine + H2O <=> Inosine + Ammonia (R01560, EC 3.5.4.4). Catalysed by adenosine deaminase: ADA (130261487); purine-nucleoside/S-methyl-5'-thioadenosine phosphorylase / adenosine deaminase: LACC1; adenosine deaminase CECR1: ADA2 (130262161).
5. Inosine <=> Hypoxanthine. Inosine + Orthophosphate <=> Hypoxanthine + alpha-D-Ribose 1-phosphate (R01863, EC 2.4.2.1). Catalysed by purine-nucleoside phosphorylase: 130257634, PNP (130263297); purine-nucleoside/S-methyl-5'-thioadenosine phosphorylase / adenosine deaminase: LACC1.
6. Hypoxanthine <=> Xanthine. Hypoxanthine + NAD+ + H2O <=> Xanthine + NADH + H+ (R01768, EC 1.17.1.4). Catalysed by xanthine dehydrogenase/oxidase: XDH (130250616). Alternatively: Hypoxanthine + Oxygen + H2O <=> Xanthine + Hydrogen peroxide (R01769, EC 1.17.3.2). Catalysed by xanthine dehydrogenase/oxidase: XDH.
7. Xanthine <=> Urate. Xanthine + NAD+ + H2O <=> Urate + NADH + H+ (R02103, EC 1.17.1.4). Catalysed by xanthine dehydrogenase/oxidase: XDH. Alternatively: Xanthine + H2O + Oxygen <=> Urate + Hydrogen peroxide (R02107, EC 1.17.3.2). Catalysed by xanthine dehydrogenase/oxidase: XDH.

## Reaction sequence 13
1. ADP <=> dADP. dADP + Thioredoxin disulfide + H2O <=> Thioredoxin + ADP (R02017, EC 1.17.4.1). Catalysed by ribonucleoside-diphosphate reductase subunit M1: RRM1 (130251859); ribonucleoside-diphosphate reductase subunit M2: RRM2B (130249967), RRM2 (130251703).
2. dADP <=> dATP. ATP + dADP <=> ADP + dATP (R01137, EC 2.7.4.6). Catalysed by nucleoside-diphosphate kinase: NME6 (130248720), NME7 (130258141), 130259116, 130259118, 130260639, 130260679; adenylate/nucleoside-diphosphate kinase: AK9 (130251103).
3. New starting compound: GDP <=> dGDP. dGDP + Thioredoxin disulfide + H2O <=> GDP + Thioredoxin (R02019, EC 1.17.4.1). Catalysed by ribonucleoside-diphosphate reductase subunit M1: RRM1; ribonucleoside-diphosphate reductase subunit M2: RRM2B, RRM2.
4. dGDP <=> dGTP. ATP + dGDP <=> ADP + dGTP (R01857, EC 2.7.4.6). Catalysed by nucleoside-diphosphate kinase: NME6, NME7, 130259116, 130259118, 130260639, 130260679; adenylate/nucleoside-diphosphate kinase: AK9.
5. New starting compound: CDP <=> dCDP. dCDP + Thioredoxin disulfide + H2O <=> Thioredoxin + CDP (R02024, EC 1.17.4.1). Catalysed by ribonucleoside-diphosphate reductase subunit M1: RRM1; ribonucleoside-diphosphate reductase subunit M2: RRM2B, RRM2.
6. dCDP <=> dCTP. ATP + dCDP <=> ADP + dCTP (R02326, EC 2.7.4.6). Catalysed by nucleoside-diphosphate kinase: NME6, NME7, 130259116, 130259118, 130260639, 130260679; adenylate/nucleoside-diphosphate kinase: AK9.
7. New starting compound: UDP <=> dUDP. dUDP + Thioredoxin disulfide + H2O <=> Thioredoxin + UDP (R02018, EC 1.17.4.1). Catalysed by ribonucleoside-diphosphate reductase subunit M1: RRM1; ribonucleoside-diphosphate reductase subunit M2: RRM2B, RRM2.
8. dUDP <=> dUTP. ATP + dUDP <=> ADP + dUTP (R02331, EC 2.7.4.6). Catalysed by nucleoside-diphosphate kinase: NME6, NME7, 130259116, 130259118, 130260639, 130260679; adenylate/nucleoside-diphosphate kinase: AK9.

## Reaction sequence 14
1. Oxaloacetate + Acetyl-CoA <=> Citrate. Citrate + CoA <=> Acetyl-CoA + H2O + Oxaloacetate (R00351, EC 2.3.3.1). Catalysed by citrate synthase: CS (130265699).
2. Citrate <=> Isocitrate. Citrate <=> cis-Aconitate + H2O (R01325, EC 4.2.1.3). Catalysed by aconitate hydratase: ACO2 (130265075), ACO1 (130265552). Then: Isocitrate <=> cis-Aconitate + H2O (R01900, EC 4.2.1.3). Catalysed by aconitate hydratase: ACO2, ACO1. Alternatively: Citrate <=> Isocitrate (R01324, EC 4.2.1.3). Catalysed by aconitate hydratase: ACO2, ACO1.
3. Isocitrate <=> 2-Oxoglutarate. Isocitrate + NADP+ <=> Oxalosuccinate + NADPH + H+ (R01899, EC 1.1.1.42). Catalysed by isocitrate dehydrogenase: IDH1 (130255584), IDH2 (130257327). Then: Oxalosuccinate <=> 2-Oxoglutarate + CO2 (R00268, EC 1.1.1.42). Catalysed by isocitrate dehydrogenase: IDH1, IDH2. Alternatively: Isocitrate + NADP+ <=> 2-Oxoglutarate + CO2 + NADPH + H+ (R00267, EC 1.1.1.42). Catalysed by isocitrate dehydrogenase: IDH1, IDH2. Alternatively: Isocitrate + NAD+ <=> 2-Oxoglutarate + CO2 + NADH + H+ (R00709, EC 1.1.1.41). Catalysed by isocitrate dehydrogenase (NAD+): IDH3B (130252106), IDH3A (130257283).

## Reaction sequence 15 (genes listed for only part of it)
1. Heparan sulfate <=> (GlcA)2 (GlcN)1 (GlcNAc)1 (LIdoA)1 (S)4. Heparan sulfate + H2O <=> Heparan sulfate + G13034 (R07811, EC 3.2.1.166, 3.2.1.-). Catalysed by heparanase: HPSE (130252833); heparanase 2: HPSE2 (130254951).
2. (GlcA)2 (GlcN)1 (GlcNAc)1 (LIdoA)1 (S)4 <=> (GlcA)2 (GlcN)1 (GlcNAc)1 (LIdoA)1 (S)3. G13034 + H2O <=> G13035 + Sulfate (R07812, EC 3.1.6.13). Catalysed by iduronate 2-sulfatase: IDS (130253202).
3. (GlcA)2 (GlcN)1 (GlcNAc)1 (LIdoA)1 (S)3 <=> (GlcA)2 (GlcN)1 (GlcNAc)1 (S)3. G13035 + H2O <=> G13036 + L-Iduronic acid (R07813, EC 3.2.1.76). Catalysed by L-iduronidase: IDUA (130264718).
4. (GlcA)2 (GlcN)1 (GlcNAc)1 (S)3 <=> (GlcA)2 (GlcN)1 (GlcNAc)1 (S)2. G13036 + H2O <=> G13037 + Sulfate (R07814, EC 3.10.1.1). Catalysed by N-sulfoglucosamine sulfohydrolase: SGSH (130260346).
5. (GlcA)2 (GlcN)1 (GlcNAc)1 (S)2 <=> (GlcA)2 (GlcNAc)2 (S)2. Acetyl-CoA + G13037 <=> CoA + G13038 (R07815, EC 2.3.1.78). Catalysed by heparan-alpha-glucosaminide N-acetyltransferase: HGSNAT (130252746).
6. (GlcA)2 (GlcNAc)2 (S)2 <=> (GlcA)2 (GlcNAc)1 (S)2. G13038 + H2O <=> G13039 + N-Acetyl-D-glucosamine (R07816, EC 3.2.1.50). Catalysed by alpha-N-acetylglucosaminidase: NAGLU (130263962).
7. (GlcA)2 (GlcNAc)1 (S)2 <=> (GlcA)2 (GlcNAc)1 (S)1. Reaction R07817. No gene is listed for this step.
8. (GlcA)2 (GlcNAc)1 (S)1 <=> (GlcA)1 (GlcNAc)1 (S)1. G13040 + H2O <=> G09660 + D-Glucuronate (R07818, EC 3.2.1.31). Catalysed by beta-glucuronidase: GUSB.
9. (GlcA)1 (GlcNAc)1 (S)1 <=> (GlcA)1 (GlcNAc)1. G09660 + H2O <=> G02632 + Sulfate (R07819, EC 3.1.6.14). Catalysed by N-acetylglucosamine-6-sulfatase: GNS (130265070).

## Reaction sequence 16
1. (6Z,9Z,12Z,15Z,18Z,21Z)-Tetracosahexaenoyl-CoA => (2E,6Z,9Z,12Z,15Z,18Z,21Z)-Tetracosaheptaenoyl-CoA. (6Z,9Z,12Z,15Z,18Z,21Z)-Tetracosahexaenoyl-CoA + Oxygen <=> (2E,6Z,9Z,12Z,15Z,18Z,21Z)-Tetracosaheptaenoyl-CoA + Hydrogen peroxide (R07934, EC 1.3.3.6). Catalysed by acyl-CoA oxidase: ACOX3, ACOX1.
2. (2E,6Z,9Z,12Z,15Z,18Z,21Z)-Tetracosaheptaenoyl-CoA => (3R,6Z,9Z,12Z,15Z,18Z,21Z)-3-Hydroxytetracosahexaenoyl-CoA. (3R,6Z,9Z,12Z,15Z,18Z,21Z)-3-Hydroxytetracosahexaenoyl-CoA <=> (2E,6Z,9Z,12Z,15Z,18Z,21Z)-Tetracosaheptaenoyl-CoA + H2O (R07935, EC 4.2.1.119). Catalysed by (3R)-3-hydroxyacyl-CoA dehydrogenase / 3a,7a,12a-trihydroxy-5b-cholest-24-enoyl-CoA hydratase / enoyl-CoA hydratase 2: HSD17B4 (130265187).
3. (3R,6Z,9Z,12Z,15Z,18Z,21Z)-3-Hydroxytetracosahexaenoyl-CoA => (6Z,9Z,12Z,15Z,18Z,21Z)-3-Oxotetracosahexaenoyl-CoA. (3R,6Z,9Z,12Z,15Z,18Z,21Z)-3-Hydroxytetracosahexaenoyl-CoA + NAD+ <=> (6Z,9Z,12Z,15Z,18Z,21Z)-3-Oxotetracosahexaenoyl-CoA + NADH + H+ (R07936, EC 1.1.1.-). Catalysed by (3R)-3-hydroxyacyl-CoA dehydrogenase / 3a,7a,12a-trihydroxy-5b-cholest-24-enoyl-CoA hydratase / enoyl-CoA hydratase 2: HSD17B4.
4. (6Z,9Z,12Z,15Z,18Z,21Z)-3-Oxotetracosahexaenoyl-CoA => (4Z,7Z,10Z,13Z,16Z,19Z)-Docosahexaenoyl-CoA. (4Z,7Z,10Z,13Z,16Z,19Z)-Docosahexaenoyl-CoA + Acetyl-CoA <=> CoA + (6Z,9Z,12Z,15Z,18Z,21Z)-3-Oxotetracosahexaenoyl-CoA (R07937, EC 2.3.1.16, 2.3.1.176). Catalysed by acetyl-CoA acyltransferase 1: ACAA1; sterol carrier protein 2: SCP2 (130255941).
5. New starting compound: (6Z,9Z,12Z,15Z,18Z)-Tetracosapentaenoyl-CoA => (2E,6Z,9Z,12Z,15Z,18Z)-Tetracosahexaenoyl-CoA. (6Z,9Z,12Z,15Z,18Z)-Tetracosapentaenoyl-CoA + Oxygen <=> (2E,6Z,9Z,12Z,15Z,18Z)-Tetracosahexaenoyl-CoA + Hydrogen peroxide (R07950, EC 1.3.3.6). Catalysed by acyl-CoA oxidase: ACOX3, ACOX1.
6. (2E,6Z,9Z,12Z,15Z,18Z)-Tetracosahexaenoyl-CoA => (3R,6Z,9Z,12Z,15Z,18Z)-3-Hydroxytetracosapentaenoyl-CoA. (3R,6Z,9Z,12Z,15Z,18Z)-3-Hydroxytetracosapentaenoyl-CoA <=> (2E,6Z,9Z,12Z,15Z,18Z)-Tetracosahexaenoyl-CoA + H2O (R07951, EC 4.2.1.119). Catalysed by (3R)-3-hydroxyacyl-CoA dehydrogenase / 3a,7a,12a-trihydroxy-5b-cholest-24-enoyl-CoA hydratase / enoyl-CoA hydratase 2: HSD17B4.
7. (3R,6Z,9Z,12Z,15Z,18Z)-3-Hydroxytetracosapentaenoyl-CoA => (6Z,9Z,12Z,15Z,18Z)-3-Oxotetracosapentaenoyl-CoA. (3R,6Z,9Z,12Z,15Z,18Z)-3-Hydroxytetracosapentaenoyl-CoA + NAD+ <=> (6Z,9Z,12Z,15Z,18Z)-3-Oxotetracosapentaenoyl-CoA + NADH + H+ (R07952, EC 1.1.1.-). Catalysed by (3R)-3-hydroxyacyl-CoA dehydrogenase / 3a,7a,12a-trihydroxy-5b-cholest-24-enoyl-CoA hydratase / enoyl-CoA hydratase 2: HSD17B4.
8. (6Z,9Z,12Z,15Z,18Z)-3-Oxotetracosapentaenoyl-CoA => (4Z,7Z,10Z,13Z,16Z)-Docosapentaenoyl-CoA. (4Z,7Z,10Z,13Z,16Z)-Docosapentaenoyl-CoA + Acetyl-CoA <=> CoA + (6Z,9Z,12Z,15Z,18Z)-3-Oxotetracosapentaenoyl-CoA (R07953, EC 2.3.1.16, 2.3.1.176). Catalysed by acetyl-CoA acyltransferase 1: ACAA1; sterol carrier protein 2: SCP2.

## Reaction sequence 17
1. (25S)-3alpha,7alpha,12alpha-Trihydroxy-5beta-cholestan-26-oyl-CoA <=> (24E)-3alpha,7alpha,12alpha-Trihydroxy-5beta-cholest-24-enoyl-CoA. (25S)-3alpha,7alpha,12alpha-Trihydroxy-5beta-cholestan-26-oyl-CoA + Acceptor <=> (24E)-3alpha,7alpha,12alpha-Trihydroxy-5beta-cholest-24-enoyl-CoA + Reduced acceptor (R08735, EC 1.17.99.3). Catalysed by 3alpha,7alpha,12alpha-trihydroxy-5beta-cholestanoyl-CoA 24-hydroxylase: ACOX2 (130258427).
2. (24E)-3alpha,7alpha,12alpha-Trihydroxy-5beta-cholest-24-enoyl-CoA <=> (24R,25R)-3alpha,7alpha,12alpha,24-Tetrahydroxy-5beta-cholestanoyl-CoA. (24R,25R)-3alpha,7alpha,12alpha,24-Tetrahydroxy-5beta-cholestanoyl-CoA <=> (24E)-3alpha,7alpha,12alpha-Trihydroxy-5beta-cholest-24-enoyl-CoA + H2O (R04813, EC 4.2.1.107). Catalysed by (3R)-3-hydroxyacyl-CoA dehydrogenase / 3a,7a,12a-trihydroxy-5b-cholest-24-enoyl-CoA hydratase / enoyl-CoA hydratase 2: HSD17B4.
3. (24R,25R)-3alpha,7alpha,12alpha,24-Tetrahydroxy-5beta-cholestanoyl-CoA <=> 3alpha,7alpha,12alpha-Trihydroxy-5beta-24-oxocholestanoyl-CoA. (24R,25R)-3alpha,7alpha,12alpha,24-Tetrahydroxy-5beta-cholestanoyl-CoA + NAD+ <=> 3alpha,7alpha,12alpha-Trihydroxy-5beta-24-oxocholestanoyl-CoA + NADH + H+ (R04812, EC 1.1.1.-). Catalysed by (3R)-3-hydroxyacyl-CoA dehydrogenase / 3a,7a,12a-trihydroxy-5b-cholest-24-enoyl-CoA hydratase / enoyl-CoA hydratase 2: HSD17B4.
4. 3alpha,7alpha,12alpha-Trihydroxy-5beta-24-oxocholestanoyl-CoA <=> Choloyl-CoA. Propanoyl-CoA + Choloyl-CoA <=> CoA + 3alpha,7alpha,12alpha-Trihydroxy-5beta-24-oxocholestanoyl-CoA (R03719, EC 2.3.1.176). Catalysed by sterol carrier protein 2: SCP2.
5. New starting compound: (25S)-3alpha,7alpha-Dihydroxy-5beta-cholestanoyl-CoA <=> (24E)-3alpha,7alpha-Dihydroxy-5beta-cholest-24-enoyl-CoA. (25S)-3alpha,7alpha-Dihydroxy-5beta-cholestanoyl-CoA + Acceptor <=> (24E)-3alpha,7alpha-Dihydroxy-5beta-cholest-24-enoyl-CoA + Reduced acceptor (R08740, EC 1.17.99.3). Catalysed by 3alpha,7alpha,12alpha-trihydroxy-5beta-cholestanoyl-CoA 24-hydroxylase: ACOX2.
6. (24E)-3alpha,7alpha-Dihydroxy-5beta-cholest-24-enoyl-CoA <=> (24R,25R)-3alpha,7alpha,24-Trihydroxy-5beta-cholestanoyl-CoA. (24E)-3alpha,7alpha-Dihydroxy-5beta-cholest-24-enoyl-CoA + H2O <=> (24R,25R)-3alpha,7alpha,24-Trihydroxy-5beta-cholestanoyl-CoA (R04809, EC 4.2.1.107). Catalysed by (3R)-3-hydroxyacyl-CoA dehydrogenase / 3a,7a,12a-trihydroxy-5b-cholest-24-enoyl-CoA hydratase / enoyl-CoA hydratase 2: HSD17B4.
7. (24R,25R)-3alpha,7alpha,24-Trihydroxy-5beta-cholestanoyl-CoA <=> 3alpha,7alpha-Dihydroxy-5beta-24-oxocholestanoyl-CoA. (24R,25R)-3alpha,7alpha,24-Trihydroxy-5beta-cholestanoyl-CoA + NAD+ <=> 3alpha,7alpha-Dihydroxy-5beta-24-oxocholestanoyl-CoA + NADH + H+ (R04810, EC 1.1.1.-). Catalysed by (3R)-3-hydroxyacyl-CoA dehydrogenase / 3a,7a,12a-trihydroxy-5b-cholest-24-enoyl-CoA hydratase / enoyl-CoA hydratase 2: HSD17B4.
8. 3alpha,7alpha-Dihydroxy-5beta-24-oxocholestanoyl-CoA <=> Chenodeoxycholoyl-CoA. Propanoyl-CoA + Chenodeoxycholoyl-CoA <=> CoA + 3alpha,7alpha-Dihydroxy-5beta-24-oxocholestanoyl-CoA (R04811, EC 2.3.1.176). Catalysed by sterol carrier protein 2: SCP2.

## Reaction sequence 18
1. L-Tryptophan <=> L-Formylkynurenine. L-Tryptophan + Oxygen <=> L-Formylkynurenine (R00678, EC 1.13.11.11, 1.13.11.52). Catalysed by tryptophan 2,3-dioxygenase: TDO2 (130252583); indoleamine 2,3-dioxygenase: IDO2 (130262076).
2. L-Formylkynurenine <=> L-Kynurenine. L-Formylkynurenine + H2O <=> Formate + L-Kynurenine (R01959, EC 3.5.1.9). Catalysed by arylformamidase: AFMID (130260645).
3. L-Kynurenine <=> 3-Hydroxy-L-kynurenine. L-Kynurenine + Oxygen + NADPH + H+ <=> 3-Hydroxy-L-kynurenine + NADP+ + H2O (R01960, EC 1.14.13.9). Catalysed by kynurenine 3-monooxygenase: KMO (130255530).
4. 3-Hydroxy-L-kynurenine <=> 3-Hydroxyanthranilate. 3-Hydroxy-L-kynurenine + H2O <=> 3-Hydroxyanthranilate + L-Alanine (R02668, EC 3.7.1.3). Catalysed by kynureninase: KYNU (130255485).
5. 3-Hydroxyanthranilate <=> 2-Amino-3-carboxymuconate semialdehyde. 3-Hydroxyanthranilate + Oxygen <=> 2-Amino-3-carboxymuconate semialdehyde (R02665, EC 1.13.11.6). Catalysed by 3-hydroxyanthranilate 3,4-dioxygenase: HAAO (130250809).
6. 2-Amino-3-carboxymuconate semialdehyde <=> Quinolinate. Quinolinate + H2O <=> 2-Amino-3-carboxymuconate semialdehyde (R04293). Non-enzymatic.
7. Quinolinate <=> Nicotinate D-ribonucleotide. Nicotinate D-ribonucleotide + Diphosphate + CO2 <=> Quinolinate + 5-Phospho-alpha-D-ribose 1-diphosphate (R03348, EC 2.4.2.19). Catalysed by nicotinate-nucleotide pyrophosphorylase (carboxylating): QPRT (130266161).
8. Nicotinate D-ribonucleotide <=> Deamino-NAD+. ATP + Nicotinate D-ribonucleotide <=> Diphosphate + Deamino-NAD+ (R03005, EC 2.7.7.1, 2.7.7.18). Catalysed by nicotinamide mononucleotide adenylyltransferase: NMNAT2 (130255997), NMNAT3 (130256882), NMNAT1 (130261589).
9. Deamino-NAD+ <=> NAD+. ATP + Deamino-NAD+ + L-Glutamine + H2O <=> AMP + Diphosphate + NAD+ + L-Glutamate (R00257, EC 6.3.5.1). Catalysed by NAD+ synthase (glutamine-hydrolysing): NADSYN1 (130253949).

## Reaction sequence 19
1. 4-Hydroxybenzoate + all-trans-Polyprenyl diphosphate <=> 4-Hydroxy-3-polyprenylbenzoate. all-trans-Polyprenyl diphosphate + 4-Hydroxybenzoate <=> 4-Hydroxy-3-polyprenylbenzoate + Diphosphate (R05000, EC 2.5.1.39). Catalysed by 4-hydroxybenzoate polyprenyltransferase: COQ2 (130252830).

This pathway is Metabolic pathways - Oenanthe melanoleuca (Eastern black-eared wheatear).
KEGG pathway oma01100
